SRR9220107.asm1 (Gibbons-Lab/2021_microbiome_course_data): Nucleotides and nucleic acids
Organism: an organism or community that the file does not name
5 reactions and 5 genes.
The model file names no subsystems; reactions are grouped by the subsystem or pathway that their identifiers have in BiGG, VMH, KEGG or MetaCyc, so a group may be only a fragment of its pathway.

- Guanosine 3 phosphate + H2O <-> Guanosine + Phosphate in the cytosol. 3  nucleotidase  guanosine 3  phosphate (EC 3.1.3.6), encoded by k141_19_17.
- ATP + Deoxycytidine -> ADP + DCMP + H+ in the cytosol. Deoxycytidine kinase (EC 2.7.1.145, 2.7.1.213, 2.7.1.74), encoded by k141_148_25.
- ATP + N2-Formyl-N1-(5-phospho-D-ribosyl)glycinamide + L-Glutamine + H2O -> ADP + 2-(Formamido)-N1-(5-phospho-D-ribosyl)acetamidine + L-Glutamate + 2 H+ + Phosphate in the cytosol. Phosphoribosylformylglycinamidine synthase (EC 6.3.5.3), encoded by k141_260_38.
- ATP + 2-(Formamido)-N1-(5-phospho-D-ribosyl)acetamidine -> ADP + 5-amino-1-(5-phospho-D-ribosyl)imidazole + H+ + Phosphate in the cytosol. Phosphoribosylaminoimidazole synthetase (EC 6.3.3.1), encoded by k141_118_42.
- 2 H2O + O2 + Urate -> Allantoin + CO2 + Hydrogen peroxide in the cytosol. Uricase (EC 1.7.3.3), encoded by k141_56_71.